Reactions with no subsystem in Streptococcus agalactiae GB00924
Subsystem of AGORA2 Streptococcus agalactiae GB00924, a genome-scale metabolic model of Streptococcus agalactiae GB00924, version 2.01. It holds 13 reactions and 18 genes.

1. ATP synthase (four protons for one ATP) (ATPS4), EC 3.6.3.14
   ADP [cytosol] + 4 H+ [extracellular space] + phosphate [cytosol] → ATP [cytosol] + H2O [cytosol] + 3 H+ [cytosol]
   Genes: SAG0361_RS115505 and unknown genes and SAG0361_RS115500 and unknown gene and (WP_000068054.1 or SAG0361_RS115495) and SAG0361_RS115515 and SAG0361_RS115510 and unknown gene
   MetaNetX MNXR81785

2. cytochrome oxidase bd (ubiquinol-8: 2 protons) (CYTBD), EC 1.10.3.14
   2 H+ [cytosol] + 0.5 O2 [cytosol] + Ubiquinol-8 [cytosol] → H2O [cytosol] + 2 H+ [extracellular space] + Ubiquinone-8 [cytosol]
   Genes: 1154952.3.1559.peg or 1154952.3.1560.peg
   MetaNetX MNXR55178

3. flavin reductase (NAD) (FLVRx), EC 1.5.1.36, 1.5.1.41
   H+ + NADH + Riboflavin → NAD+ + Reduced riboflavin  (cytosol)
   Genes: SAG0361_RS120215
   MetaNetX MNXR82867

4. ferredoxin oxidoreductase (FRDOr), EC 1.18.1.2
   Reduced ferredoxin + NADP+ ⇌ Oxidized ferredoxin + H+ + NADPH  (cytosol)
   Genes: WP_001044167.1
   MetaNetX MNXR2293

5. hydrogenase (ubiquinone-8: 2 protons) (HYD1), EC 1.12.99.6
   Hydrogen [cytosol] + 2 H+ [cytosol] + Ubiquinone-8 [cytosol] → 2 H+ [extracellular space] + Ubiquinol-8 [cytosol]
   Genes: unknown genes and (SAG0361_RS113125 or WP_000151500.1) and unknown genes
   MetaNetX MNXR69266

6. NADH dehydrogenase (ubiquinone-8 ) (NADH5), EC 1.6.5.3
   H+ + NADH + Ubiquinone-8 → NAD+ + Ubiquinol-8  (cytosol)
   Genes: WP_000659009.1 or QOR44_RS02615 [WP_000367664.1] or SAG0361_RS113130 or SAG0361_RS116025
   MetaNetX MNXR83430

7. NADH dehydrogenase (ubiquinone-8 & 3.5 protons) (NADH6), EC 1.6.5.3
   4.5 H+ [cytosol] + NADH [cytosol] + Ubiquinone-8 [cytosol] → 3.5 H+ [extracellular space] + NAD+ [cytosol] + Ubiquinol-8 [cytosol]
   Genes: nox [WP_000036813.1] or WP_000137253.1
   MetaNetX MNXR83431

8. NADH dehydrogenase (demethylmenaquinone-8 & 2.8 protons) (NADH8), EC 1.6.5.3
   2-Demethylmenaquinone 8 [cytosol] + 3.8 H+ [cytosol] + NADH [cytosol] → 2-Demethylmenaquinol 8 [cytosol] + 2.8 H+ [extracellular space] + NAD+ [cytosol]
   Genes: WP_000137253.1 or nox [WP_000036813.1]
   MetaNetX MNXR69517

9. NADH dehydrogenase (demethylmenaquinone-8 & 0 protons) (NADH9), EC 1.6.5.3
   2-Demethylmenaquinone 8 + H+ + NADH → 2-Demethylmenaquinol 8 + NAD+  (cytosol)
   Genes: SAG0361_RS116025 or QOR44_RS02615 [WP_000367664.1] or SAG0361_RS113130 or WP_000659009.1
   MetaNetX MNXR26765

10. cytochrome oxidase bd (menaquinol-8: 2 protons) (CYTBD2), EC 1.10.3.12
   2 H+ [cytosol] + Menaquinol 8 [cytosol] + 0.5 O2 [cytosol] → H2O [cytosol] + 2 H+ [extracellular space] + Menaquinone 8 [cytosol]
   Genes: 1154952.3.1559.peg or 1154952.3.1560.peg
   MetaNetX MNXR68616

11. NADH dehydrogenase (menaquinone-8 & 0 protons) (NADH10), EC 1.6.5.3
   H+ + Menaquinone 8 + NADH → Menaquinol 8 + NAD+  (cytosol)
   Genes: SAG0361_RS116025 or SAG0361_RS113130 or QOR44_RS02615 [WP_000367664.1] or WP_000659009.1
   MetaNetX MNXR83428

12. NADH dehydrogenase (menaquinone-8 & 2 protons) (NADH7), EC 1.6.5.3
   3 H+ [cytosol] + Menaquinone 8 [cytosol] + NADH [cytosol] → 2 H+ [extracellular space] + Menaquinol 8 [cytosol] + NAD+ [cytosol]
   Genes: nox [WP_000036813.1] or WP_000137253.1
   MetaNetX MNXR69516

13. bio1
   0.0079397 10-Formyltetrahydrofolate + 0.0079397 2-Demethylmenaquinone 8 + 0.0079397 5-Methyltetrahydrofolate + 0.0079397 acyl carrier protein + 0.0018061 Peptidoglycan polymer (n subunits) + 0.0079397 Adenosylcobalamin + 0.0018061 Anteisoheptadecanoyllipoteichoic acid (n=24), linked, unsubstituted + 0.0018061 Anteisoheptadecanoyllipoteichoic acid (n=24), linked, N-acetyl-D-glucosamine + 0.0018061 Anteisoheptadecanoyllipoteichoic acid (n=24), linked, D-alanine substituted + 0.0018061 Anteisoheptadecanoyllipoteichoic acid (n=24), linked, glucose substituted + 0.26756 L-alanine + 0.0079397 S-Adenosyl-L-methionine + 0.1934 L-arginine + 0.14833 L-asparagine + 0.14833 L-aspartate + 41.2914 ATP + 0.0079397 calcium(2+) + 0.0079397 Chloride + 0.0085871 cardiolipin (tetraoctadecanoyl, n-C18:0) + 0.0085871 cardiolipin (14-methyl-hexadecanoyl, anteiso-C17) + 0.0085871 cardiolipin (15-methyl-hexadecanoyl, iso-C17) + 0.0079397 CoA + 0.0079397 Co2+ + 0.026124 CTP + 0.0079397 Cu2+ + 0.056954 L-cysteine + 0.01739 dATP + 0.0094877 dCTP + 0.0094877 dGTP + DNA replication + 0.01739 dTTP + 0.0079397 FAD + 0.0079397 Fe2+ + 0.0079397 Fe3+ + 0.261 L-glutamine + 0.261 L-glutamate + 0.40933 Glycine + 0.0018061 glycerol teichoic acid (n=45), linked, unsubstituted + 0.0018061 glycerol teichoic acid (n=45), linked, D-ala substituted + 0.0018061 glycerol teichoic acid (n=45), linked, glucose substituted + 0.0079397 Reduced glutathione + 0.042403 GTP + 41.257 H+ + 0.081948 L-histidine + 0.0018061 Isoheptadecanoyllipoteichoic acid (n=24), linked, unsubstituted + 0.0018061 Isoheptadecanoyllipoteichoic acid (n=24), linked, N-acetyl-D-glucosamine + 0.0018061 Isoheptadecanoyllipoteichoic acid (n=24), linked, D-alanine substituted + 0.0018061 Isoheptadecanoyllipoteichoic acid (n=24), linked, glucose substituted + 0.27043 L-isoleucine + 0.0079397 potassium + 0.34746 L-leucine + 0.3237 L-lysine + 0.1135 L-methionine + 0.0079397 magnesium + 0.0079397 Mn2+ + 0.0079397 Menaquinone 8 + 0.0079397 NAD+ + 0.0079397 NADP+ + 0.0085871 phosphatidylethanolamine (dioctadecanoyl, n-C18:0) + 0.0085871 Phosphatidylethanolamine (14-methyl-hexadecanoyl, anteiso-C17) + 0.0085871 Phosphatidylethanolamine (15-methyl-hexadecanoyl, iso-C17) + 0.0085871 Phosphatidylglycerol (dioctadecanoyl, n-C18:0) + 0.0085871 Phosphatidylglycerol (14-methyl-hexadecanoyl, anteiso-C17) + 0.0085871 Phosphatidylglycerol (15-methyl-hexadecanoyl, iso-C17) + 0.17619 L-phenylalanine + 0.0079397 Protoheme + 0.16103 L-proline + Protein biosynthesis + 0.0079397 Putrescine + 0.0079397 Pyridoxal 5-phosphate + 0.0079397 Ubiquinone-8 + 0.0079397 Riboflavin + RNA transcription + 0.21675 L-serine + 0.0079397 Siroheme + 0.0079397 sulfate + 0.0079397 Spermidine + 0.0018061 Stearoyllipoteichoic acid (n=24), linked, unsubstituted + 0.0018061 Stearoyllipoteichoic acid (n=24), linked, N-acetyl-D-glucosamine + 0.0018061 Stearoyllipoteichoic acid (n=24), linked, D-alanine substituted + 0.0018061 Stearoyllipoteichoic acid (n=24), linked, glucose substituted + 0.0018061 minor teichoic acid (acetylgalactosamine glucose phosphate, n=30) + 0.0079397 5,6,7,8-Tetrahydrofolate + 0.0079397 Thiamine diphosphate + 0.18684 L-threonine + 0.054496 L-tryptophan + 0.11104 L-tyrosine + 0.0018061 Undecaprenyl diphosphate + 0.028225 UTP + 0.30772 L-valine + 0.0079397 Zinc → 0.0072242 Peptidoglycan polymer (n-1 subunits) + 41.257 ADP + 0.0079397 apoprotein + Produced biomass + 0.0079397 Cobinamide + 0.0079397 5,6-Dimethylbenzimidazole + 45.354 H2O + 41.2491 phosphate + 0.1849 Diphosphate  (cytosol)

Genes: SAG0361_RS115505, SAG0361_RS115500, WP_000068054.1, SAG0361_RS115495, SAG0361_RS115515, SAG0361_RS115510, 1154952.3.1559.peg, 1154952.3.1560.peg, SAG0361_RS120215, WP_001044167.1, SAG0361_RS113125, WP_000151500.1, SAG0361_RS116025, SAG0361_RS113130, QOR44_RS02615, WP_000659009.1, nox, WP_000137253.1